1496.2746.PATRIC.KEGGprot.bhi (csbl/cdifficile_diet_interactions): Sulfur metabolism
Organism: an organism or community that the file does not name
4 reactions and 5 genes.
The model file names no subsystems; reactions are grouped by the subsystem or pathway that their identifiers have in BiGG, VMH, KEGG or MetaCyc, so a group may be only a fragment of its pathway.
Gene identifiers with a prefix, such as cdc:CD196_1175, appear to be sequence matches in KEGG and can belong to other species.

1. 3'-Phospho-5'-Adenylyl Sulfate 3'-Phosphohydrolase (rxn33222_c), EC 3.1.3.7
   3-phosphoadenylylsulfate + H2O → APS + Phosphate  (cytosol)
   Genes: cdc:CD196_1175 or oho:Oweho_1258

2. alkanesulfonate, reduced-FMN:oxygen oxidoreductase (rxn07204_c), EC 1.14.14.5
   Alkanesulfonate + O2 + FMNH2 ⇌ H2O + FMN + Sulfite + RCHO  (cytosol)
   Genes: pam:PANA_1376

3. thiosulfate:cyanide sulfurtranserase (rxn01416_c), EC 2.8.1.1
   HCN + H2S2O3 ⇌ Thiocyanate + H+ + Sulfite  (cytosol)
   Genes: cdf:CD630_15350

4. dimethyl sulfide:menaquinone oxidoreductase (rxn16343_c), EC 1.8.5.3
   Methyl sulfide + H2O + mql7 ⇌ DMSO + Menaquinol  (cytosol)
   Genes: vfi:VF_A0081

Genes: cdc:CD196_1175, oho:Oweho_1258, pam:PANA_1376, vfi:VF_A0081, cdf:CD630_15350